One subsystem of Generated by homology with MetaCyc database (JunGeng/Microbiota-D3), a genome-scale metabolic model of Clostridium sp.: 4 reactions and 4 genes.

reaction | equation | compartment | EC | gene rule | PMID
galactosamine-1-phosphate N-acetyltransferase | acetyl-CoA + alpha-D-galactosamine-1-phosphate -> CoA + N-acetyl-alpha-D-galactosamine 1-phosphate + H+ | system | - | WP_008403088.1 | -
UDP-N-acetylgalactosamine diphosphorylase | N-acetyl-alpha-D-galactosamine 1-phosphate + H+ + UTP -> UDP-N-acetyl-alpha-D-galactosamine + diphosphate | system | 2.7.7.83 | WP_008403088.1 | -
phosphohexose isomerase;phosphoglucose isomerase;glucose-6-phosphate isomerase;Glucose-6-phosphate isomerase;glucose 6-phosphate isomerase | D-glucose-6-phosphate <-> beta-D-fructofuranose 6-phosphate | system | 5.3.1.9 | WP_008402430.1 | -
glutamine:fructose-6-phosphate amidotransferase;D-glucosamine-6-phosphate synthase;glutaminemdashfructose-6-phosphate transaminase;glucosamine:fructose-6-phosphate aminotransferase;L-glutaminemdashD-fructose-6-phosphate aminotransferase;glucosamine-fructose-6-phosphate aminotransferase | beta-D-fructofuranose 6-phosphate + L-glutamine <-> D-Glucosamine phosphate + L-glutamate | system | 2.6.1.16 | WP_008400457.1 or WP_008401415.1 | -

Genes: WP_008400457.1, WP_008401415.1, WP_008403088.1, WP_008402430.1

Subsystem: UDP-N-acetyl-D-galactosamine biosynthesis III